Cardiolipin Biosynthesis CL(20:2(11Z,14Z)/20:4(5Z,8Z,11Z,14Z)/18:0/18:0) (SMP0335737)

Organism: Mus musculus
Category: Metabolite Pathway / Metabolic

Description:
Cardiolipin (CL) is an important component of the inner mitochondrial membrane where it constitutes about 20% of the total lipid composition. It is essential for the optimal function of numerous enzymes that are involved in mitochondrial energy metabolism (Wikipedia). Cardiolipin biosynthesis occurs mainly in the mitochondria, but there also exists an alternative synthesis route for CDP-diacylglycerol that takes place in the endoplasmic reticulum. This second route may supplement this pathway. All membrane-localized enzymes are coloured dark green in the image. First, dihydroxyacetone phosphate (or glycerone phosphate) from glycolysis is used by the cytosolic enzyme glycerol-3-phosphate dehydrogenase [NAD(+)] to synthesize sn-glycerol 3-phosphate. Second, the mitochondrial outer membrane enzyme glycerol-3-phosphate acyltransferase esterifies an acyl-group to the sn-1 position of sn-glycerol 3-phosphate to form 1-acyl-sn-glycerol 3-phosphate (lysophosphatidic acid or LPA). Third, the enzyme 1-acyl-sn-glycerol-3-phosphate acyltransferase converts LPA into phosphatidic acid (PA or 1,2-diacyl-sn-glycerol 3-phosphate) by esterifying an acyl-group to the sn-2 position of the glycerol backbone. PA is then transferred to the inner mitochondrial membrane to continue cardiolipin synthesis. Fourth, magnesium-dependent phosphatidate cytidylyltransferase catalyzes the conversion of PA into CDP-diacylglycerol. Fifth, CDP-diacylglycerol--glycerol-3-phosphate 3-phosphatidyltransferase synthesizes phosphatidylglycerophosphate (PGP). Sixth, phosphatidylglycerophosphatase and protein-tyrosine phosphatase dephosphorylates PGP to form phosphatidylglycerol (PG). Last, cardiolipin synthase catalyzes the synthesis of cardiolipin by transferring a phosphatidyl group from a second CDP-diacylglycerol to PG. It requires a divalent metal cation cofactor.

Reactions among these elements:
1. Dihydroxyacetone phosphate + NADH => Glycerol 3-phosphate + NAD; catalyst: Glycerol-3-phosphate dehydrogenase [NAD(+)], cytoplasmic (Gpd1)
2. Eicosadienoyl-CoA + Glycerol 3-phosphate => Coenzyme A + LysoPA(20:2(11Z,14Z)/0:0); catalyst: Glycerol-3-phosphate acyltransferase (Gpam)
3. LysoPA(20:2(11Z,14Z)/0:0) + Arachidonyl-CoA => Coenzyme A + PA(20:2(11Z,14Z)/20:4(5Z,8Z,11Z,14Z)); catalyst: 1-Acyl-sn-glycerol-3-phosphate acyltransferase epsilon

Proteins:
Glycerol-3-phosphate dehydrogenase [NAD(+)], cytoplasmic (Gpd1, P13707); Glycerol-3-phosphate dehydrogenase [NAD(+)], cytoplasmic (Gpd1, Q5DTS5); 1-Acyl-sn-glycerol-3-phosphate acyltransferase epsilon (Agpat5, Q9D1E8); 1-acyl-sn-glycerol-3-phosphate acyltransferase epsilon (Agpat5, Q8CGN6); Phosphatidate cytidylyltransferase 2 (Cds2, Q99L43); Phosphatidate cytidylyltransferase 2 (Cds2, Q6NSU1); CDP-diacylglycerol--glycerol-3-phosphate 3-phosphatidyltransferase, mitochondrial (Pgs1, Q8BHF7); CDP-diacylglycerol--glycerol-3-phosphate 3-phosphatidyltransferase, mitochondrial (Pgs1, Q8R4R7); Phosphatidylglycerophosphatase and protein-tyrosine phosphatase 1 (Ptpmt1, Q66GT5); Phosphatidylglycerophosphatase and protein-tyrosine phosphatase 1 (Ptpmt1, Q9D622); Glycerol-3-phosphate acyltransferase; Cardiolipin synthase

Genes in the diagram:
Gpam, Crls1

Metabolites:
Arachidonyl-CoA; CDP-DG(18:0/18:0); Coenzyme A; Cytidine monophosphate; Cytidine triphosphate; Dihydroxyacetone phosphate; Eicosadienoyl-CoA; Glycerol 3-phosphate; Hydrogen Ion; LysoPA(20:2(11Z,14Z)/0:0); NAD; NADH; PA(20:2(11Z,14Z)/20:4(5Z,8Z,11Z,14Z)); PG(16:0/16:0); Phosphate; Pyrophosphate; Water

References:
PMID 3027100, PMID 3755721, PMID 3015943, PMID 1721057, PMID 16682971, PMID 16141072